Achromobacter xylosoxidans GCA_027529805.1 (cristalzucsd/Achromobacter_xylosoxidans): Transport, Outer Membrane
Organism: Achromobacter xylosoxidans
30 reactions and 14 genes.
The model file names no subsystems; reactions are grouped by the subsystem or pathway that their identifiers have in BiGG, VMH, KEGG or MetaCyc, so a group may be only a fragment of its pathway.

- Inosine [extracellular] ⇌ Inosine [periplasm]. Inosine transport via diffusion (extracellular to periplasm), encoded by G_MCZ8441016__46__1 [MCZ8441016.1].
- H+ [periplasm] + Coprogen [extracellular] → H+ [cytoplasm] + Coprogen [periplasm]. Coprogen transport via ton system (extracellular), encoded by G_MCZ8440526__46__1 [MCZ8440526.1] and G_MCZ8440940__46__1 [MCZ8440940.1].
- H+ [periplasm] + Fe(III)dicitrate [extracellular] → H+ [cytoplasm] + Fe(III)dicitrate [periplasm]. Ferric-dicitrate transport via ton system (extracellular), encoded by G_MCZ8440526__46__1 [MCZ8440526.1].
- Dodecanoate (n-C12:0) [extracellular] → Dodecanoate (n-C12:0) [periplasm]. Fatty acid (dodecanoate) transport via facilitated irreversible diffusion (extracellular to periplasm), encoded by G_MCZ8437611__46__1 [MCZ8437611.1].
- Tetradecanoate (n-C14:0) [extracellular] → Tetradecanoate (n-C14:0) [periplasm]. Tetradecanoate transport via facilitated irreversible diffusion (extracellular to periplasm), encoded by G_MCZ8437611__46__1 [MCZ8437611.1].
- Hexadecanoate (n-C16:0) [extracellular] → Hexadecanoate (n-C16:0) [periplasm]. Hexadecanoate transport via facilitated irreversible diffusion (extracellular to periplasm), encoded by G_MCZ8437611__46__1 [MCZ8437611.1].
- Octadecanoate (n-C18:0) [extracellular] → Octadecanoate (n-C18:0) [periplasm]. Octadecanoate transport via facilitated irreversible diffusion (extracellular to periplasm), encoded by G_MCZ8437611__46__1 [MCZ8437611.1].
- Octadecenoate (n-C18:1) [extracellular] → Octadecenoate (n-C18:1) [periplasm]. Octadecenoate (n-C18:1) transport via facilitated irreversible diffusion (extracellular to periplasm), encoded by G_MCZ8437611__46__1 [MCZ8437611.1].
- Tetradecenoate (n-C14:1) [extracellular] → Tetradecenoate (n-C14:1) [periplasm]. Tetradecenoate transport via facilitated irreversible diffusion (extracellular to periplasm), encoded by G_MCZ8437611__46__1 [MCZ8437611.1].
- Hexadecenoate (n-C16:1) [extracellular] → Hexadecenoate (n-C16:1) [periplasm]. Hexadecenoate transport via facilitated irreversible diffusion (extracellular to periplasm), encoded by G_MCZ8437611__46__1 [MCZ8437611.1].
- H+ [periplasm] + Ferric 2,3-dihydroxybenzoylserine [extracellular] → H+ [cytoplasm] + Ferric 2,3-dihydroxybenzoylserine [periplasm]. Ferric 2,3-dihydroxybenzoylserine transport via ton system (extracellular), encoded by (G_MCZ8442145__46__1 [MCZ8442145.1] and G_MCZ8440940__46__1 [MCZ8440940.1]) or (G_MCZ8440940__46__1 [MCZ8440940.1] and G_MCZ8441274__46__1 [MCZ8441274.1]).
- H+ [periplasm] + Cob(I)alamin [extracellular] → H+ [cytoplasm] + Cob(I)alamin [periplasm]. Cob(1)alamin transport via ton system (extermal), encoded by G_MCZ8440526__46__1 [MCZ8440526.1] and G_MCZ8440940__46__1 [MCZ8440940.1].
- H+ [periplasm] + Cobinamide [extracellular] → H+ [cytoplasm] + Cobinamide [periplasm]. Cobinamide transport via ton system (extermal), encoded by G_MCZ8440526__46__1 [MCZ8440526.1] and G_MCZ8440940__46__1 [MCZ8440940.1].
- 1-O-methyl-Beta-D-glucuronate [extracellular] ⇌ 1-O-methyl-Beta-D-glucuronate [periplasm]. 1-O-methyl-Beta-D-glucuronate via diffusion (extracellular), no gene assigned.
- Adenosylcobalamin [extracellular] + H+ [periplasm] → H+ [cytoplasm] + Adenosylcobalamin [periplasm]. Adenosylcobalimin transport via ton system (extermal), encoded by G_MCZ8440526__46__1 [MCZ8440526.1] and G_MCZ8440940__46__1 [MCZ8440940.1].
- D-Glucose [extracellular] ⇌ D-Glucose [periplasm]. Glucose transport via diffusion (extracellular to periplasm), no gene assigned.
- H+ [periplasm] + Chloramphenicol [periplasm] → H+ [cytoplasm] + Chloramphenicol [extracellular]. Chloramphenicol transport via TolC system, encoded by G_MCZ8442107__46__1 [MCZ8442107.1] and G_MCZ8440761__46__1 [MCZ8440761.1] and G_MCZ8442108__46__1 [MCZ8442108.1].
- Fusidic acid [periplasm] + H+ [periplasm] → H+ [cytoplasm] + Fusidic acid [extracellular]. Fusidic acid transport via TolC system, encoded by G_MCZ8442107__46__1 [MCZ8442107.1] and G_MCZ8440761__46__1 [MCZ8440761.1] and G_MCZ8442108__46__1 [MCZ8442108.1].
- H+ [periplasm] + Minocycline [periplasm] → H+ [cytoplasm] + Minocycline [extracellular]. Minocycline transport via TolC system, encoded by G_MCZ8442107__46__1 [MCZ8442107.1] and G_MCZ8440761__46__1 [MCZ8440761.1] and G_MCZ8442108__46__1 [MCZ8442108.1].
- H+ [periplasm] + Doxorubicin [periplasm] → H+ [cytoplasm] + Doxorubicin [extracellular]. Doxorubicin transport via TolC system, encoded by G_MCZ8442107__46__1 [MCZ8442107.1] and G_MCZ8440761__46__1 [MCZ8440761.1] and G_MCZ8442108__46__1 [MCZ8442108.1].
- H+ [periplasm] + Tetracycline [periplasm] → H+ [cytoplasm] + Tetracycline [extracellular]. Tetracycline transport via TolC system, encoded by G_MCZ8442107__46__1 [MCZ8442107.1] and G_MCZ8440761__46__1 [MCZ8440761.1] and G_MCZ8442108__46__1 [MCZ8442108.1].
- H+ [extracellular] + Cu+ [cytoplasm] → H+ [cytoplasm] + Cu+ [extracellular]. Copper transport out via proton antiport, encoded by G_MCZ8442410__46__1 [MCZ8442410.1] and G_MCZ8438453__46__1 [MCZ8438453.1] and G_MCZ8442174__46__1 [MCZ8442174.1].
- H+ [periplasm] + Generic ferrioxamine-Fe-III [extracellular] → H+ [cytoplasm] + Generic ferrioxamine-Fe-III [periplasm]. Ferroxamine transport via ton system (extracellular), encoded by G_MCZ8439837__46__1 [MCZ8439837.1] and G_MCZ8440526__46__1 [MCZ8440526.1].
- H+ [periplasm] + Fe(III)hydroxamate [extracellular] → H+ [cytoplasm] + Fe(III)hydroxamate [periplasm]. Fe(III)hydroxamine transport via ton system (extracellular), encoded by G_MCZ8439837__46__1 [MCZ8439837.1] and G_MCZ8440526__46__1 [MCZ8440526.1] and G_MCZ8440940__46__1 [MCZ8440940.1].
- H+ [periplasm] + Ferrichrome [extracellular] → H+ [cytoplasm] + Ferrichrome [periplasm]. Ferrichrome transport via ton system (extracellular), encoded by G_MCZ8440940__46__1 [MCZ8440940.1] and G_MCZ8440526__46__1 [MCZ8440526.1] and G_MCZ8439837__46__1 [MCZ8439837.1].
- Fe-enterobactin [extracellular] + H+ [periplasm] → H+ [cytoplasm] + Fe-enterobactin [periplasm]. Fe-enterobactin transport via ton system (extracellular), encoded by G_MCZ8436992__46__1 [MCZ8436992.1] and G_MCZ8440526__46__1 [MCZ8440526.1] and G_MCZ8440940__46__1 [MCZ8440940.1].
- Rifampin [extracellular] ⇌ Rifampin [periplasm]. Rifampin transport via diffusion (extracellular to periplasm), spontaneous (no gene).
- H+ [periplasm] + Rifampin [periplasm] → H+ [cytoplasm] + Rifampin [extracellular]. Rifampin transport via TolC system, encoded by G_MCZ8442107__46__1 [MCZ8442107.1] and G_MCZ8440761__46__1 [MCZ8440761.1] and G_MCZ8442108__46__1 [MCZ8442108.1].
- Novobiocin [extracellular] ⇌ Novobiocin [periplasm]. Novobiocin transport via diffusion (extracellular to periplasm), spontaneous (no gene).
- Novobiocin [periplasm] + H+ [periplasm] → Novobiocin [extracellular] + H+ [cytoplasm]. Novobiocin transport via TolC system, encoded by G_MCZ8442107__46__1 [MCZ8442107.1] and G_MCZ8440761__46__1 [MCZ8440761.1] and G_MCZ8442108__46__1 [MCZ8442108.1].

Genes: G_MCZ8441016__46__1, G_MCZ8440526__46__1, G_MCZ8440940__46__1, G_MCZ8437611__46__1, G_MCZ8442145__46__1, G_MCZ8441274__46__1, G_MCZ8442107__46__1, G_MCZ8440761__46__1, G_MCZ8442108__46__1, G_MCZ8442410__46__1, G_MCZ8438453__46__1, G_MCZ8442174__46__1, G_MCZ8439837__46__1, G_MCZ8436992__46__1